One subsystem of AGORA2 Campylobacter jejuni subsp jejuni 1336, a genome-scale metabolic model of Campylobacter jejuni subsp jejuni 1336, version 2.01: 8 reactions and 9 genes.

- Sedoheptulose 1,7-bisphosphate ⇌ Dihydroxyacetone phosphate + D-Erythrose 4-phosphate in the cytosol. Sedoheptulose 1,7-bisphosphate D-glyceraldehyde-3-phosphate-lyase (EC 4.1.2.13), encoded by C1336_RS05285.
- Glyceraldehyde 3-phosphate + Sedoheptulose 7-phosphate ⇌ D-Erythrose 4-phosphate + D-Fructose 6-phosphate in the cytosol. Transaldolase (EC 2.2.1.2), encoded by 683082.3.1453_41.peg.
- D-Erythrose 4-phosphate + D-xylulose 5-phosphate(2-) ⇌ D-Fructose 6-phosphate + Glyceraldehyde 3-phosphate in the cytosol. Transketolase (EC 2.2.1.1), encoded by 683082.3.1307_42.peg.
- H+ + Thiamine diphosphate + D-xylulose 5-phosphate(2-) ⇌ alpha,beta-Dihydroxyethyl-ThDP + Glyceraldehyde 3-phosphate in the cytosol. D-xylulose-5-phosphate:thiamin diphosphate glycolaldehydetransferase, encoded by WP_002861101.1.
- alpha-D-Ribose 5-phosphate + D-xylulose 5-phosphate(2-) ⇌ Glyceraldehyde 3-phosphate + Sedoheptulose 7-phosphate in the cytosol. Transketolase (EC 2.2.1.1), encoded by 683082.3.1307_42.peg.
- ATP + alpha-D-Ribose 5-phosphate ⇌ AMP + H+ + 5-Phospho-alpha-D-ribose 1-diphosphate in the cytosol. Phosphoribosylpyrophosphate Synthetase (EC 2.7.6.1), encoded by C1336_RS03750 or WP_002861611.1.
- alpha-D-Ribose 5-phosphate ⇌ D-ribulose 5-phosphate(2-) in the cytosol. Ribose-5-Phosphate Isomerase (EC 5.3.1.6), encoded by 683082.3.506_40.peg.
- D-ribulose 5-phosphate(2-) ⇌ D-xylulose 5-phosphate(2-) in the cytosol. Ribulose 5-Phosphate 3-Epimerase (EC 5.1.3.1), encoded by WP_002859889.1 or C1336_RS05965.

Genes: C1336_RS05285, C1336_RS03750, WP_002861611.1, WP_002859889.1, C1336_RS05965, 683082.3.506_40.peg, 683082.3.1453_41.peg, WP_002861101.1, 683082.3.1307_42.peg

Subsystem: Pentose phosphate pathway